output_orthofinder_from_UTI89 (PaulineGHG/aucomana): pyrimidine deoxyribonucleosides salvage
Organism: an organism or community that the file does not name
4 reactions and 5 genes.

reaction | equation | compartment | EC | gene rule | PMID
CYTIDEAM-RXN: cytidine deaminase | H+ + 2'-deoxycytidine + H2O -> 2'-deoxyuridine + ammonium | cytosol | - | (ECIAI1_2614) or (ECIAI1_2220) | -
DURIDKI-RXN: thymidine kinase | 2'-deoxyuridine + ATP -> H+ + dUMP + ADP | cytosol | - | ECIAI1_1258 | -
THYMIDYLATESYN-RXN: thymidylate synthetase | a 5,10-methylenetetrahydrofolate + dUMP -> dTMP + a 7,8-dihydrofolate | cytosol | - | (ECIAI1_4041) or (ECIAI1_2935) | -
THYKI-RXN: thymidine kinase | thymidine + ATP -> H+ + dTMP + ADP | cytosol | - | ECIAI1_1258 | -